One subsystem of Shewanella_baltica_A7_bc53__testmultiplegenomes_RAST_fbamodel_SEED_model (TheMEMOLab/SalmonMicrobialGenomeAtlas_SMGA), a genome-scale metabolic model of Shewanella baltica: 9 reactions and 19 genes.
The model file names no subsystems; reactions are grouped by the subsystem or pathway that their identifiers have in BiGG, VMH, KEGG or MetaCyc, so a group may be only a fragment of its pathway.

1. isocitrate glyoxylate lyase succinate forming, EC 4.1.3.1
   Isocitrate → Succinate + Glyoxalate  (cytosol_0)
   Genes: Shewanella_baltica_A7_bc53__testmultiplegenomes.RAST.CDS.1429

2. 4 hydroxy 2 oxoglutarate glyoxylate lyase pyruvate forming, EC 4.1.3.16, 4.1.3.42
   4-Hydroxy-2-oxoglutarate ⇌ Pyruvate + Glyoxalate  (cytosol_0)
   Genes: Shewanella_baltica_A7_bc53__testmultiplegenomes.RAST.CDS.2624 and Shewanella_baltica_A7_bc53__testmultiplegenomes.RAST.CDS.2624

3. hydrogen-peroxide:hydrogen-peroxide oxidoreductase, EC 1.11.1.21, 1.11.1.6
   2 H2O + O2 → 2 H2O2  (cytosol_0)
   Genes: Shewanella_baltica_A7_bc53__testmultiplegenomes.RAST.CDS.953 or (Shewanella_baltica_A7_bc53__testmultiplegenomes.RAST.CDS.278 or Shewanella_baltica_A7_bc53__testmultiplegenomes.RAST.CDS.974)

4. Glycerate NAD plus oxidoreductase, EC 1.1.1.60
   NAD + Glycerate ⇌ NADH + H+ + Tartronate semialdehyde  (cytosol_0)
   Genes: Shewanella_baltica_A7_bc53__testmultiplegenomes.RAST.CDS.2987

5. Glycerate NADP plus oxidoreductase, EC 1.1.1.60
   NADP + Glycerate ⇌ NADPH + H+ + Tartronate semialdehyde  (cytosol_0)
   Genes: Shewanella_baltica_A7_bc53__testmultiplegenomes.RAST.CDS.2987

6. 10-Formyltetrahydrofolate amidohydrolase, EC 3.5.1.10
   H2O + 10-Formyltetrahydrofolate → Formate + H+ + Tetrahydrofolate  (cytosol_0)
   Genes: Shewanella_baltica_A7_bc53__testmultiplegenomes.RAST.CDS.3275

7. Formate:NAD+ oxidoreductase, EC 1.17.1.9, 1.2.1.2
   NAD + Formate → NADH + CO2  (cytosol_0)
   Genes: (Shewanella_baltica_A7_bc53__testmultiplegenomes.RAST.CDS.4583 or Shewanella_baltica_A7_bc53__testmultiplegenomes.RAST.CDS.4587 or Shewanella_baltica_A7_bc53__testmultiplegenomes.RAST.CDS.116 or Shewanella_baltica_A7_bc53__testmultiplegenomes.RAST.CDS.2045) or (Shewanella_baltica_A7_bc53__testmultiplegenomes.RAST.CDS.113 or Shewanella_baltica_A7_bc53__testmultiplegenomes.RAST.CDS.114) or Shewanella_baltica_A7_bc53__testmultiplegenomes.RAST.CDS.115

8. L-Glutamate:ferredoxin oxidoreductase (transaminating), EC 1.4.7.1
   2-Oxoglutarate + L-Glutamine + 2 H+ + 2 Reducedferredoxin → 2 L-Glutamate + 2 Oxidizedferredoxin  (cytosol_0)
   Genes: Shewanella_baltica_A7_bc53__testmultiplegenomes.RAST.CDS.715 or Shewanella_baltica_A7_bc53__testmultiplegenomes.RAST.CDS.2700

9. 2-Phosphoglycolate phosphohydrolase, EC 3.1.3.18
   H2O + 2-Phosphoglycolate → Phosphate + Glycolate  (cytosol_0)
   Genes: Shewanella_baltica_A7_bc53__testmultiplegenomes.RAST.CDS.4553 or Shewanella_baltica_A7_bc53__testmultiplegenomes.RAST.CDS.2333 or Shewanella_baltica_A7_bc53__testmultiplegenomes.RAST.CDS.2333 or Shewanella_baltica_A7_bc53__testmultiplegenomes.RAST.CDS.2999

Subsystem: Glyoxylate and dicarboxylate metabolism